Lactobacillus reuteri strain KLR2004 (Tjmoutinho/Lactobacillus): Fatty Acid Degradation
Organism: Limosilactobacillus reuteri
3 reactions and 5 genes.
The model file names no subsystems; reactions are grouped by the subsystem or pathway that their identifiers have in BiGG, VMH, KEGG or MetaCyc, so a group may be only a fragment of its pathway.

- NAD + (S)-3-Hydroxybutyryl-CoA <-> NADH + H+ + Acetoacetyl-CoA in the cytosol. (S)-3-Hydroxybutanoyl-CoA:NAD+ oxidoreductase (EC 1.1.1.211, 1.1.1.35), encoded by 1598_._304_._peg_._1241 or 1598_._304_._peg_._1241.
- 2 Acetyl-CoA <-> CoA + Acetoacetyl-CoA in the cytosol. Acetyl-CoA:acetyl-CoA C-acetyltransferase (EC 2.3.1.9), encoded by 1598_._304_._peg_._930 or 1598_._304_._peg_._930.
- NAD + 1-Alcohol <-> NADH + H+ + RCHO in the cytosol. primary_alcohol:NAD+ oxidoreductase (EC 1.1.1.1, 1.1.1.71), encoded by 1598_._304_._peg_._360 or 1598_._304_._peg_._402 or 1598_._304_._peg_._734.